# Cardiolipin Biosynthesis CL(i-12:0/i-16:0/a-17:0/20:0) (SMP0442405)

Organism: Homo sapiens
Category: Metabolite Pathway / Metabolic

## Summary
Cardiolipin (CL) is an important component of the inner mitochondrial membrane where it constitutes about 20% of the total lipid composition. It is essential for the optimal function of numerous enzymes that are involved in mitochondrial energy metabolism (Wikipedia). Cardiolipin biosynthesis occurs mainly in the mitochondria, but there also exists an alternative synthesis route for CDP-diacylglycerol that takes place in the endoplasmic reticulum. This second route may supplement this pathway. All membrane-localized enzymes are coloured dark green in the image. First, dihydroxyacetone phosphate (or glycerone phosphate) from glycolysis is used by the cytosolic enzyme glycerol-3-phosphate dehydrogenase [NAD(+)] to synthesize sn-glycerol 3-phosphate. Second, the mitochondrial outer membrane enzyme glycerol-3-phosphate acyltransferase esterifies an acyl-group to the sn-1 position of sn-glycerol 3-phosphate to form 1-acyl-sn-glycerol 3-phosphate (lysophosphatidic acid or LPA). Third, the enzyme 1-acyl-sn-glycerol-3-phosphate acyltransferase converts LPA into phosphatidic acid (PA or 1,2-diacyl-sn-glycerol 3-phosphate) by esterifying an acyl-group to the sn-2 position of the glycerol backbone. PA is then transferred to the inner mitochondrial membrane to continue cardiolipin synthesis. Fourth, magnesium-dependent phosphatidate cytidylyltransferase catalyzes the conversion of PA into CDP-diacylglycerol. Fifth, CDP-diacylglycerol--glycerol-3-phosphate 3-phosphatidyltransferase synthesizes phosphatidylglycerophosphate (PGP). Sixth, phosphatidylglycerophosphatase and protein-tyrosine phosphatase dephosphorylates PGP to form phosphatidylglycerol (PG). Last, cardiolipin synthase catalyzes the synthesis of cardiolipin by transferring a phosphatidyl group from a second CDP-diacylglycerol to PG. It requires a divalent metal cation cofactor.

## References
PMID 16678169, PMID 21173190, PMID 22409430, PMID 16460752, PMID 24549054, PMID 7772607, PMID 14702039, PMID 17974005